38347.3 (emmamglass/PATHGENN): Streptomycin biosynthesis
Organism: Leptospira interrogans serovar Hardjo-prajitno
7 reactions and 14 genes.
The model file names no subsystems; reactions are grouped by the subsystem or pathway that their identifiers have in BiGG, VMH, KEGG or MetaCyc, so a group may be only a fragment of its pathway.
Gene identifiers with a prefix, such as lwl:FHG68_08390, appear to be sequence matches in KEGG and can belong to other species.

reaction | equation | compartment | EC | gene rule | PMID
rxn28001_c: Myo-Inositol-1(Or 4)-Monophosphatase | Inositol 3-phosphate + H2O => Phosphate + L-Inositol | cytosol | 3.1.3.25 | lwl:FHG68_08390 or lil:LA_0229 or lil:LA_2315 or lil:LA_0033 | -
rxn00879_c: myo-Inositol:NAD+ 2-oxidoreductase | NAD + L-Inositol <=> 2-Inosose + NADH + H+ | cytosol | 1.1.1.18 | lgn:ABM34_10260 | -
rxn33715_c: Dttp:Alpha-D-Glucose-1-Phosphate Thymidylyltransferase | Glucose-1-phosphate + TTP <=> PPi + dTDPglucose | cytosol | 2.7.7.24 | lil:LA_3802 or lil:LA_1662 or xyl:ET495_09035 | -
rxn33182_c: Dtdp-Glucose 4,6-Dehydratase | dTDPglucose => dTDP-4-oxo-6-deoxy-D-glucose + H2O | cytosol | 4.2.1.46 | lic:LIC_12124 or lil:LA_1606 | -
rxn02000_c: dTDP-4-dehydro-6-deoxy-D-glucose 3,5-epimerase | dTDP-4-oxo-6-deoxy-D-glucose <=> dTDP-4-oxo-L-rhamnose | cytosol | 5.1.3.13 | lil:LA_1659 | -
rxn32259_c: Dtdp-4-Dehydrorhamnose Reductase | NADPH + H+ + dTDP-4-oxo-L-rhamnose <=> dTDP-rhamnose + NADP | cytosol | 1.1.1.133 | lic:LIC_12125 or lbj:LBJ_1163 | -
rxn34232_c: Hexokinase | D-Glucose + ATP <=> ADP + H+ + D-glucose-6-phosphate | cytosol | 2.7.1.1, 2.7.1.2 | lil:LA_1437 | -

Genes: lic:LIC_12124, lil:LA_1606, lwl:FHG68_08390, lil:LA_0229, lil:LA_2315, lil:LA_0033, lil:LA_3802, lil:LA_1662, xyl:ET495_09035, lil:LA_1659, lic:LIC_12125, lbj:LBJ_1163, lil:LA_1437, lgn:ABM34_10260